Butanoate metabolism in Thermosediminibacter oceani (strain ATCC BAA-1034 / DSM 16646 / JW/IW-1228P)
Subsystem of Path2Models BMID000000141425, a genome-scale metabolic model of Thermosediminibacter oceani (strain ATCC BAA-1034 / DSM 16646 / JW/IW-1228P). It holds 11 reactions and 36 genes.
The model assigns no subsystems; reactions are grouped by the KEGG pathway of their KEGG reaction, so a group may be only a fragment of its pathway. Arrows are two-way because the pipeline did not curate directions.

- ATP + butyrate ⇌ butanoyl phosphate(2-) + ADP in the intracellular. ATP:butanoate 1-phosphotransferase (EC 2.7.2.7), encoded by Toce_0832 or Toce_1566 or MetaCyc_GHIS_841_MONOMER or MetaCyc_GHIS_1598_MONOMER.
- CoA + butanoyl phosphate(2-) ⇌ butanoyl-CoA + phosphate in the intracellular. butanoyl-CoA:phosphate butanoyltransferase (EC 2.3.1.19), encoded by Toce_0830 or Toce_1565 or MetaCyc_GHIS_839_MONOMER or MetaCyc_GHIS_1597_MONOMER.
- H(+) + NADH(2-) + butanoyl-CoA ⇌ butanal + CoA + NAD(+) in the intracellular. butanal:NAD+ oxidoreductase (CoA-acylating) (EC 1.2.1.10, 1.2.1.57), encoded by Toce_0377.
- H(+) + butanal + NADPH ⇌ butan-1-ol + NADP(+) in the intracellular. R03545 (EC 1.1.1.-), encoded by MetaCyc_GHIS_1069_MONOMER.
- H(+) + butanoyl-CoA + NADPH ⇌ butanal + CoA + NADP(+) in the intracellular. butanal:NADP+ oxidoreductase (CoA-acylating) (EC 1.2.1.10, 1.2.1.57), no gene assigned.
- acetyl-CoA(4-) + butyrate ⇌ butanoyl-CoA + acetate in the intracellular. Butanoyl-CoA:acetate CoA-transferase (EC 2.8.3.8), encoded by MetaCyc_GHIS_1883_MONOMER.
- H(+) + trans-glutaconyl-CoA ⇌ CO(2) + crotonoyl-CoA(4-) in the intracellular. Glutaconyl-1-CoA carboxy-lyase (EC 1.3.8.6, 4.1.1.70), encoded by MetaCyc_GHIS_1559_MONOMER or MetaCyc_GHIS_1875_MONOMER.
- H2O + crotonoyl-CoA(4-) ⇌ (S)-3-hydroxybutanoyl-CoA(4-) in the intracellular. (S)-3-Hydroxybutanoyl-CoA hydro-lyase (EC 4.2.1.-, 4.2.1.116, 4.2.1.17, 4.2.1.55), no gene assigned.
- H(+) + CO(2) + reduced ferredoxin + acetyl-CoA(4-) ⇌ CoA + oxidized ferredoxin + pyruvate in the intracellular. pyruvate:ferredoxin 2-oxidoreductase (CoA-acetylating) (EC 1.2.7.-, 1.2.7.1), encoded by Toce_0451 or Toce_0452 or Toce_0453 or Toce_2138 or Toce_2139 or Toce_2140 or Toce_2141 or Toce_0808 or Toce_1429 or Toce_1430 or Toce_1431 or Toce_1432 or Toce_2027 or Toce_2028 or Toce_2030 or Toce_2031 or MetaCyc_GHIS_461_MONOMER or MetaCyc_GHIS_459_MONOMER or MetaCyc_GHIS_2193_MONOMER or MetaCyc_GHIS_2194_MONOMER or MetaCyc_GHIS_2195_MONOMER.
- CoA + pyruvate ⇌ acetyl-CoA(4-) + formate in the intracellular. Acetyl-CoA:formate C-acetyltransferase (EC 1.97.1.4, 2.3.1.54), encoded by Toce_0451 or Toce_0452 or Toce_0453 or Toce_0808 or Toce_1429 or Toce_1430 or Toce_1431 or Toce_1432 or Toce_2027 or Toce_2028 or Toce_2030 or Toce_2031 or Toce_2138 or Toce_2139 or Toce_2140 or Toce_2141.
- 4 H(+) + H2O + trans-glutaconyl-CoA ⇌ 3 H(+) + 2-Hydroxyglutaryl-CoA in the intracellular. R03937 (EC 4.2.1.-), encoded by MetaCyc_GHIS_465_MONOMER or MetaCyc_GHIS_1751_MONOMER.